2508949.3 (emmamglass/ProbioticsAndWomensHealth): Pentose phosphate pathway
Organism: Candidatus Borkfalkia ceftriaxoniphila
12 reactions and 18 genes.
The model file names no subsystems; reactions are grouped by the subsystem or pathway that their identifiers have in BiGG, VMH, KEGG or MetaCyc, so a group may be only a fragment of its pathway.
The model names genes by KEGG entries, such as cfq:C2U38_13425. These are probably homologs, not this organism's own genes.

1. Ribokinase, EC 2.7.1.15
   D-Ribose + ATP ⇌ ribose-5-phosphate + ADP + H+  (cytosol)
   Genes: cfq:C2U38_13425 or sply:Q5A_024140 or halg:HUG10_03095 or vir:X953_18360 or mbj:KQ51_01759 or gqu:AWC35_12475

2. 5-phosphoribose isomerase, EC 5.3.1.6
   ribose-5-phosphate ⇌ D-Ribulose5-phosphate  (cytosol)
   Genes: taz:TREAZ_2070 or tte:TTE0146 or ebm:SG0102_29820

3. Erythrose-4-Phosphate Epimerase, EC 5.1.3.1
   D-Ribulose5-phosphate ⇌ D-Xylulose5-phosphate  (cytosol)
   Genes: clt:CM240_1914

4. Transketolase, EC 2.2.1.1
   D-Xylulose5-phosphate + alpha-D-Ribose 5-phosphate ⇌ Glyceraldehyde3-phosphate + Sedoheptulose7-phosphate  (cytosol)
   Genes: cbut:ATN24_14855

5. 2-Deoxy-D-Ribose-5-Phosphate Acetaldehyde-Lyase (D-Glyceraldehyde-3-Phosphate-Forming), EC 4.1.2.4
   deoxyribose-5-phosphate ⇌ Acetaldehyde + Glyceraldehyde3-phosphate  (cytosol)
   Genes: sagq:EP23_08400 or tid:Thein_0176

6. D-Fructose 6-phosphate:D-glyceraldehyde-3-phosphate glycolaldehyde transferase, EC 2.2.1.1
   D-Xylulose5-phosphate + D-Erythrose4-phosphate ⇌ Glyceraldehyde3-phosphate + 6-O-phosphonato-beta-D-fructofuranose  (cytosol)
   Genes: cbut:ATN24_14855

7. Sedoheptulose-7-Phosphate:D-Glyceraldehyde-3-Phosphate Glyceronetransferase, EC 2.2.1.2
   Glyceraldehyde3-phosphate + Sedoheptulose7-phosphate ⇌ D-fructose-6-phosphate + D-Erythrose4-phosphate  (cytosol)

8. 5-phosphoribose pyrophosphorylase, EC 2.7.6.1
   ATP + ribose-5-phosphate ⇌ AMP + H+ + PRPP  (cytosol)
   Genes: ccha:ELD05_02985

9. Phosphoglucomutase, EC 5.4.2.2, 5.4.2.7
   Ribose 1-phosphate ⇌ alpha-D-Ribose 5-phosphate  (cytosol)
   Genes: sll:SLITO_v1c08020 or toc:Toce_0594 or cthd:CDO33_05685

10. 2-Deoxy-D-ribose 1-phosphate 1,5-phosphomutase, EC 5.4.2.7
   deoxyribose-1-phosphate ⇌ deoxyribose-5-phosphate  (cytosol)
   Genes: toc:Toce_0594

11. Deoxyribokinase, EC 2.7.1.15
   ADP + H+ + deoxyribose-5-phosphate ⇌ Thyminose + ATP  (cytosol)
   Genes: cfq:C2U38_13425 or sply:Q5A_024140 or halg:HUG10_03095 or vir:X953_18360 or mbj:KQ51_01759 or gqu:AWC35_12475

12. 6-Phosphogluconolactonase, EC 3.1.1.31
   6-phospho-D-glucono-1-5-lactone + H2O ⇌ 6-Phospho-D-gluconate + H+  (cytosol)
   Genes: scc:Spico_0154